Glutamate metabolism in an organism or community that the file does not name
Subsystem of Slophii42_110 (maureencarey/paradigm), a genome-scale metabolic model of an organism or community that the file does not name. It holds 3 reactions and 3 genes.
The model file names no subsystems; reactions are grouped by the subsystem or pathway that their identifiers have in BiGG, VMH, KEGG or MetaCyc, so a group may be only a fragment of its pathway.

1. Glutamine synthetase (GLNS), EC 6.3.1.2
   ATP + L-Glutamate + Ammonium → ADP + L-Glutamine + H+ + Phosphate  (cytosol)
   Genes: SLOPH_2622-t26_1-p1
   Rhea 16170, 16171; KEGG R00253; MetaNetX MNXR100024

2. Chitin synthase (CHTNS)
   UDP-N-acetyl-D-galactosamine → Chitin monomer + H+ + UDP  (cytosol)
   Genes: SLOPH_202-t26_1-p1
   MetaNetX MNXR96719

3. Chitin deacetylase (CHTNDA)
   Chitin monomer + H2O → Acetate + Chitosan + H+  (cytosol)
   Genes: SLOPH_204-t26_1-p1
   MetaNetX MNXR96718

Genes: SLOPH_2622-t26_1-p1, SLOPH_202-t26_1-p1, SLOPH_204-t26_1-p1